One subsystem of P1_A3 (Mvgnu/glyclact), a genome-scale metabolic model of an organism or community that the file does not name: 5 reactions and 3 genes.
The model file names no subsystems; reactions are grouped by the subsystem or pathway that their identifiers have in BiGG, VMH, KEGG or MetaCyc, so a group may be only a fragment of its pathway.

1. Glycolate oxidase, EC 1.1.3.15
   Glycolate + O2 -> Glyoxylate + Hydrogen peroxide  (cytosol)
   Rhea 25311, 25312; KEGG R00475; MetaNetX MNXR100338

2. Glyoxylate oxidase
   Glyoxylate + H2O + NAD+ -> 2 H+ + NADH + Oxalate  (cytosol)
   Genes: LPDLLENK_02912
   MetaNetX MNXR100304

3. Serine-glyoxilate aminotransferase, EC 2.6.1.45
   Glyoxylate + L-Serine <-> Glycine + Hydroxypyruvate  (cytosol)
   Genes: LPDLLENK_01591
   Rhea 19125, 19126; KEGG R00588; MetaNetX MNXR104361

4. (3R)-3-Hydroxybutanoyl-CoA hydro-lyase, EC 4.2.1.55
   (R)-3-Hydroxybutyryl-CoA <-> Crotonoyl-CoA + H2O  (cytosol)
   Genes: LPDLLENK_00130
   MetaNetX MNXR94890

5. Tartronate semialdehyde reductase (NADP)
   2-Hydroxy-3-oxopropanoate + H+ + NADPH -> (R)-Glycerate + NADP+  (cytosol)

Genes: LPDLLENK_02912, LPDLLENK_00130, LPDLLENK_01591

Subsystem: Glyoxylate and dicarboxylate metabolism